A KEGG organism pathway
Organism: Enterobacter kobei ENHKU01 (Prokaryotes > Bacteria > Enterobacteria > Enterobacter)
Projected from a reference pathway through KEGG orthologs, so not all of it need apply to this organism.
Only part of this genome's gene assignments is listed here. (part 2 of 3)

## Reaction sequence 19 (genes listed for only part of it)
2. Geranyl diphosphate + Isopentenyl diphosphate <=> trans,trans-Farnesyl diphosphate. Geranyl diphosphate + Isopentenyl diphosphate <=> Diphosphate + trans,trans-Farnesyl diphosphate (R02003, EC 2.5.1.10). Catalysed by farnesyl diphosphate synthase: ECENHK_05060.
3. trans,trans-Farnesyl diphosphate + Isopentenyl diphosphate <=> Geranylgeranyl diphosphate. Reaction R02061.

## Reaction sequence 20
1. 5-Phospho-alpha-D-ribose 1-diphosphate <=> 1-(5-Phospho-D-ribosyl)-ATP. 1-(5-Phospho-D-ribosyl)-ATP + Diphosphate <=> ATP + 5-Phospho-alpha-D-ribose 1-diphosphate (R01071, EC 2.4.2.17). Catalysed by ATP phosphoribosyltransferase: hisG (ECENHK_14495).
2. 1-(5-Phospho-D-ribosyl)-ATP <=> Phosphoribosyl-AMP. 1-(5-Phospho-D-ribosyl)-ATP + H2O <=> Phosphoribosyl-AMP + Diphosphate (R04035, EC 3.6.1.31). Catalysed by phosphoribosyl-AMP cyclohydrolase / phosphoribosyl-ATP pyrophosphohydrolase: ECENHK_14535.
3. Phosphoribosyl-AMP <=> 5-(5-Phospho-D-ribosylaminoformimino)-1-(5-phosphoribosyl)-imidazole-4-carboxamide. Phosphoribosyl-AMP + H2O <=> 5-(5-Phospho-D-ribosylaminoformimino)-1-(5-phosphoribosyl)-imidazole-4-carboxamide (R04037, EC 3.5.4.19). Catalysed by phosphoribosyl-AMP cyclohydrolase / phosphoribosyl-ATP pyrophosphohydrolase: ECENHK_14535.
4. 5-(5-Phospho-D-ribosylaminoformimino)-1-(5-phosphoribosyl)-imidazole-4-carboxamide <=> N-(5'-Phospho-D-1'-ribulosylformimino)-5-amino-1-(5''-phospho-D-ribosyl)-4-imidazolecarboxamide (R04640, EC 5.3.1.16). Catalysed by phosphoribosylformimino-5-aminoimidazole carboxamide ribotide isomerase: ECENHK_14520.
5. N-(5'-Phospho-D-1'-ribulosylformimino)-5-amino-1-(5''-phospho-D-ribosyl)-4-imidazolecarboxamide <=> D-erythro-1-(Imidazol-4-yl)glycerol 3-phosphate. N-(5'-Phospho-D-1'-ribulosylformimino)-5-amino-1-(5''-phospho-D-ribosyl)-4-imidazolecarboxamide + L-Glutamine <=> D-erythro-1-(Imidazol-4-yl)glycerol 3-phosphate + 1-(5'-Phosphoribosyl)-5-amino-4-imidazolecarboxamide + L-Glutamate (R04558, EC 4.3.2.10). Catalysed by imidazole glycerol-phosphate synthase subunit HisH: hisH (ECENHK_14515).
6. D-erythro-1-(Imidazol-4-yl)glycerol 3-phosphate <=> 3-(Imidazol-4-yl)-2-oxopropyl phosphate. D-erythro-1-(Imidazol-4-yl)glycerol 3-phosphate <=> 3-(Imidazol-4-yl)-2-oxopropyl phosphate + H2O (R03457, EC 4.2.1.19). Catalysed by imidazoleglycerol-phosphate dehydratase / histidinol-phosphatase: ECENHK_14510.
7. 3-(Imidazol-4-yl)-2-oxopropyl phosphate <=> L-Histidinol phosphate. L-Histidinol phosphate + 2-Oxoglutarate <=> 3-(Imidazol-4-yl)-2-oxopropyl phosphate + L-Glutamate (R03243, EC 2.6.1.9). Catalysed by histidinol-phosphate aminotransferase: ECENHK_14505.
8. L-Histidinol phosphate <=> L-Histidinol. L-Histidinol phosphate + H2O <=> L-Histidinol + Orthophosphate (R03013, EC 3.1.3.15). Catalysed by imidazoleglycerol-phosphate dehydratase / histidinol-phosphatase: ECENHK_14510.
9. L-Histidinol <=> L-Histidinal. L-Histidinol + NAD+ <=> L-Histidinal + NADH + H+ (R03012, EC 1.1.1.23). Catalysed by histidinol dehydrogenase: hisD (ECENHK_14500).
10. L-Histidinal <=> L-Histidine. L-Histidinal + H2O + NAD+ <=> L-Histidine + NADH + H+ (R01163, EC 1.1.1.23). Catalysed by histidinol dehydrogenase: hisD.

## Reaction sequence 21 (genes listed for only part of it)
1. L-Glutamate <=> L-Glutamyl-tRNA(Glu). Reaction R05578.
2. L-Glutamyl-tRNA(Glu) <=> (S)-4-Amino-5-oxopentanoate. Reaction R04109 (hemA), as in step 1 of reaction sequence 6.
3. (S)-4-Amino-5-oxopentanoate <=> 5-Aminolevulinate. Reaction R02272 (ECENHK_04225), as in step 2 of reaction sequence 6.
4. 5-Aminolevulinate <=> Porphobilinogen. Reaction R00036 (ECENHK_04820), as in step 3 of reaction sequence 6.
5. Porphobilinogen <=> Hydroxymethylbilane. Reaction R00084 (hemC), as in step 4 of reaction sequence 6.
6. Hydroxymethylbilane <=> Uroporphyrinogen III. Reaction R03165 (hemD), as in step 5 of reaction sequence 6.
7. Uroporphyrinogen III <=> Coproporphyrinogen III. Uroporphyrinogen III <=> Coproporphyrinogen III + 4 CO2 (R03197, EC 4.1.1.37). Catalysed by uroporphyrinogen decarboxylase: hemE (ECENHK_01230).
8. Coproporphyrinogen III <=> Protoporphyrinogen IX. Coproporphyrinogen III + Oxygen <=> Protoporphyrinogen IX + 2 CO2 + 2 H2O (R03220, EC 1.3.3.3). Catalysed by coproporphyrinogen III oxidase: ECENHK_16105. Alternatively: Coproporphyrinogen III + 2 S-Adenosyl-L-methionine <=> Protoporphyrinogen IX + 2 CO2 + 2 L-Methionine + 2 5'-Deoxyadenosine (R06895, EC 1.3.98.3). Catalysed by oxygen-independent coproporphyrinogen III oxidase: ECENHK_21990.
9. Protoporphyrinogen IX <=> Protoporphyrin. Protoporphyrinogen IX + 3 Quinone <=> Protoporphyrin + 3 Hydroquinone (R09489, EC 1.3.5.3). Catalysed by menaquinone-dependent protoporphyrinogen oxidase: hemG (ECENHK_21110).
10. Protoporphyrin <=> Heme. Protoporphyrin + Fe2+ <=> Heme + 2 H+ (R00310, EC 4.98.1.1). Catalysed by protoporphyrin/coproporphyrin ferrochelatase: hemH (ECENHK_05380).

## Reaction sequence 22 (genes listed for only part of it)
1. L-Aspartate <=> 4-Phospho-L-aspartate. Reaction R00480 (ECENHK_01325, thrA), as in step 1 of reaction sequence 11.
2. 4-Phospho-L-aspartate <=> L-Aspartate 4-semialdehyde. Reaction R02291 (ECENHK_10145, ECENHK_20825), as in step 2 of reaction sequence 11.
3. L-Aspartate 4-semialdehyde <=> (2S,4S)-4-Hydroxy-2,3,4,5-tetrahydrodipicolinate. L-Aspartate 4-semialdehyde + Pyruvate <=> (2S,4S)-4-Hydroxy-2,3,4,5-tetrahydrodipicolinate + H2O (R10147, EC 4.3.3.7). Catalysed by 4-hydroxy-tetrahydrodipicolinate synthase: ECENHK_16185, ECENHK_19200.
4. (2S,4S)-4-Hydroxy-2,3,4,5-tetrahydrodipicolinate <=> 2,3,4,5-Tetrahydrodipicolinate. 2,3,4,5-Tetrahydrodipicolinate + NAD+ + H2O <=> (2S,4S)-4-Hydroxy-2,3,4,5-tetrahydrodipicolinate + NADH + H+ (R04198, EC 1.17.1.8). Catalysed by 4-hydroxy-tetrahydrodipicolinate reductase: ECENHK_03575. Alternatively: 2,3,4,5-Tetrahydrodipicolinate + NADP+ + H2O <=> (2S,4S)-4-Hydroxy-2,3,4,5-tetrahydrodipicolinate + NADPH + H+ (R04199, EC 1.17.1.8). Catalysed by 4-hydroxy-tetrahydrodipicolinate reductase: ECENHK_03575.
5. 2,3,4,5-Tetrahydrodipicolinate <=> LL-2,6-Diaminoheptanedioate. Reaction R07613.
6. LL-2,6-Diaminoheptanedioate <=> meso-2,6-Diaminoheptanedioate (R02735, EC 5.1.1.7). Catalysed by diaminopimelate epimerase: ECENHK_21325.
7. meso-2,6-Diaminoheptanedioate <=> L-Lysine. meso-2,6-Diaminoheptanedioate <=> L-Lysine + CO2 (R00451, EC 4.1.1.20). Catalysed by diaminopimelate decarboxylase: ECENHK_18045.

## Reaction sequence 23 (genes listed for only part of it)
1. Ammonia <=> L-Glutamine. ATP + L-Glutamate + Ammonia <=> ADP + Orthophosphate + L-Glutamine (R00253, EC 6.3.1.2). Catalysed by glutamine synthetase: glnA (ECENHK_21975).
2. L-Glutamine <=> Carbamoyl phosphate. 2 ATP + L-Glutamine + HCO3- + H2O <=> 2 ADP + Orthophosphate + L-Glutamate + Carbamoyl phosphate (R00575, EC 6.3.5.5). Catalysed by carbamoyl-phosphate synthase large subunit: carB (ECENHK_03585); carbamoyl-phosphate synthase small subunit: ECENHK_03580.
3. Carbamoyl phosphate <=> L-Citrulline. Carbamoyl phosphate + L-Ornithine <=> Orthophosphate + L-Citrulline (R01398, EC 2.1.3.3). Catalysed by ornithine carbamoyltransferase: ECENHK_02555, ECENHK_02600.
4. L-Citrulline <=> N-(L-Arginino)succinate. ATP + L-Citrulline + L-Aspartate <=> AMP + Diphosphate + N-(L-Arginino)succinate (R01954, EC 6.3.4.5). Catalysed by argininosuccinate synthase: ECENHK_19580.
5. N-(L-Arginino)succinate <=> L-Arginine. N-(L-Arginino)succinate <=> Fumarate + L-Arginine (R01086, EC 4.3.2.1). Catalysed by argininosuccinate lyase: ECENHK_21545.
6. L-Arginine <=> CO2 + Ammonia. Reaction R13308.

## Further reactions
* 3-Oxo-OPC8-CoA <=> OPC6-CoA. OPC6-CoA + Acetyl-CoA <=> CoA + 3-Oxo-OPC8-CoA (R07891, EC 2.3.1.16). Catalysed by acetyl-CoA acyltransferase: fadI (ECENHK_15750), fadA (ECENHK_21135).
* 3-Oxo-OPC6-CoA <=> OPC4-CoA. OPC4-CoA + Acetyl-CoA <=> CoA + 3-Oxo-OPC6-CoA (R07895, EC 2.3.1.16). Catalysed by acetyl-CoA acyltransferase: fadI, fadA.
* 3-Oxo-OPC4-CoA <=> (+)-7-Isojasmonic acid CoA. (+)-7-Isojasmonic acid CoA + Acetyl-CoA <=> CoA + 3-Oxo-OPC4-CoA (R07899, EC 2.3.1.16). Catalysed by acetyl-CoA acyltransferase: fadI, fadA.
* Acetyl-CoA <=> Acetoacetyl-CoA. 2 Acetyl-CoA <=> CoA + Acetoacetyl-CoA (R00238, EC 2.3.1.16, 2.3.1.9). Catalysed by acetyl-CoA C-acetyltransferase: ECENHK_09225, ECENHK_18080; acetyl-CoA acyltransferase: fadI, fadA.
* trans-Anhydromevalonate 5-phosphate <=> Isopentenyl phosphate. trans-Anhydromevalonate 5-phosphate <=> Isopentenyl phosphate + CO2 (R12895, EC 4.1.1.126). Catalysed by flavin prenyltransferase: ECENHK_15635, ECENHK_17660.
* (5S,6S)-6-Amino-5-hydroxycyclohexa-1,3-diene-1-carboxylate <=> (1R,6S)-6-Amino-5-oxocyclohex-2-ene-1-carboxylate (R09707, EC 5.3.3.17). Catalysed by trans-2,3-dihydro-3-hydroxyanthranilate isomerase: ECENHK_09880.
* 2-Phosphoglycolate <=> Glycolate. 2-Phosphoglycolate + H2O <=> Glycolate + Orthophosphate (R01334, EC 3.1.3.18). Catalysed by phosphoglycolate phosphatase: ECENHK_20615.
* Hydrogen peroxide <=> Oxygen. 2 Hydrogen peroxide <=> Oxygen + 2 H2O (R00009, EC 1.11.1.6). Catalysed by catalase: katE (ECENHK_09090).
* Glyoxylate + L-Glutamate <=> 2-Oxoglutarate + Glycine. Glycine + 2-Oxoglutarate <=> Glyoxylate + L-Glutamate (R00372, EC 2.6.1.-). Catalysed by 2-aminoadipate transaminase: ECENHK_17220.
* Glycine <=> L-Serine. 5,10-Methylenetetrahydrofolate + Glycine + H2O <=> Tetrahydrofolate + L-Serine (R00945, EC 2.1.2.1). Catalysed by glycine hydroxymethyltransferase: glyA (ECENHK_16590).
* Hydroxypyruvate <=> D-Glycerate. D-Glycerate + NAD+ <=> Hydroxypyruvate + NADH + H+ (R01388, EC 1.1.1.81). Catalysed by glyoxylate/hydroxypyruvate/2-ketogluconate reductase: ECENHK_01035; glyoxylate/hydroxypyruvate reductase: ghrA (ECENHK_08250).
* Hydroxypyruvate <=> D-Glycerate. D-Glycerate + NADP+ <=> Hydroxypyruvate + NADPH + H+ (R01392, EC 1.1.1.79, 1.1.1.81). Catalysed by glyoxylate/hydroxypyruvate/2-ketogluconate reductase: ECENHK_01035; glyoxylate/hydroxypyruvate reductase: ghrA.
* Glycine <=> Ammonia. Glycine + Tetrahydrofolate + NAD+ <=> 5,10-Methylenetetrahydrofolate + Ammonia + CO2 + NADH + H+ (R01221, EC 1.4.1.27). Catalysed by glycine cleavage system P protein (glycine dehydrogenase): ECENHK_18310; dihydrolipoyl dehydrogenase: ECENHK_03980; glycine cleavage system T protein (aminomethyltransferase): gcvT (ECENHK_18320); glycine cleavage system H protein: ECENHK_18315.
* D-Fructose 6-phosphate <=> D-Mannose 6-phosphate. D-Mannose 6-phosphate <=> D-Fructose 6-phosphate (R00772, EC 5.3.1.8). Catalysed by mannose-6-phosphate isomerase: ECENHK_09725.
* D-Mannose 6-phosphate <=> D-Mannose 1-phosphate (R01818, EC 5.4.2.8). Catalysed by phosphomannomutase: ECENHK_14620, ECENHK_14660, ECENHK_21235.
* D-Mannose 1-phosphate <=> GDP-mannose. GTP + D-Mannose 1-phosphate <=> Diphosphate + GDP-mannose (R00885, EC 2.7.7.13). Catalysed by mannose-1-phosphate guanylyltransferase: ECENHK_14625, cpsB (ECENHK_14665).
* Tetracycline <=> Chlortetracycline. Tetracycline + FADH2 + Cl- + Oxygen + H+ <=> Chlortetracycline + FAD + 2 H2O (R11478, EC 1.14.19.49). Catalysed by tetracycline 7-halogenase / FADH2 O2-dependent halogenase: ECENHK_14345.
* Indoleglycerol phosphate <=> Indole. Indoleglycerol phosphate <=> Indole + D-Glyceraldehyde 3-phosphate (R02340, EC 4.2.1.20). Catalysed by tryptophan synthase alpha chain: trpA; tryptophan synthase beta chain: ECENHK_02760, ECENHK_12445.
* L-Methionine <=> S-Adenosyl-L-methionine. Orthophosphate + Diphosphate + S-Adenosyl-L-methionine <=> ATP + L-Methionine + H2O (R00177, EC 2.5.1.6). Catalysed by S-adenosylmethionine synthetase: ECENHK_18540.
* Monodechloroaminopyrrolnitrin <=> Aminopyrrolnitrin. Monodechloroaminopyrrolnitrin + FADH2 + Cl- + Oxygen + H+ <=> Aminopyrrolnitrin + FAD + 2 H2O (R11106, EC 1.14.19.-). Catalysed by tetracycline 7-halogenase / FADH2 O2-dependent halogenase: ECENHK_14345.
* Prephenate <=> L-Arogenate. Oxaloacetate + L-Arogenate <=> L-Aspartate + Prephenate (R01731, EC 2.6.1.57). Catalysed by aromatic-amino-acid transaminase: ECENHK_01625.
* L-Arogenate <=> L-Phenylalanine. L-Arogenate <=> L-Phenylalanine + H2O + CO2 (R00691, EC 4.2.1.51). Catalysed by chorismate mutase / prephenate dehydratase: pheA.
* L-Lysine <=> Cadaverine. L-Lysine <=> Cadaverine + CO2 (R00462, EC 4.1.1.18). Catalysed by lysine decarboxylase: ECENHK_04380.
* L-Glutamate + L-Cysteine => gamma-L-Glutamyl-L-cysteine. ATP + L-Glutamate + L-Cysteine <=> ADP + Orthophosphate + gamma-L-Glutamyl-L-cysteine (R00894, EC 6.3.2.2). Catalysed by glutamate---cysteine ligase: ECENHK_17385.
* trans,trans-Farnesyl diphosphate <=> di-trans,poly-cis-Undecaprenyl diphosphate. trans,trans-Farnesyl diphosphate + 8 Isopentenyl diphosphate <=> di-trans,poly-cis-Undecaprenyl diphosphate + 8 Diphosphate (R06447, EC 2.5.1.31). Catalysed by undecaprenyl diphosphate synthase: ECENHK_04320.
* trans,trans-Farnesyl diphosphate <=> all-trans-Octaprenyl diphosphate. trans,trans-Farnesyl diphosphate + 5 Isopentenyl diphosphate <=> all-trans-Octaprenyl diphosphate + 5 Diphosphate (R09248, EC 2.5.1.90). Catalysed by octaprenyl-diphosphate synthase: ECENHK_19655.
* Acyl-carrier protein + Malonyl-CoA <=> Malonyl-[acyl-carrier protein]. Malonyl-CoA + Acyl-carrier protein <=> CoA + Malonyl-[acyl-carrier protein] (R01626, EC 2.3.1.39). Catalysed by [acyl-carrier-protein] S-malonyltransferase: ECENHK_08535.
* Acetyl-CoA <=> Malonyl-CoA. ATP + Acetyl-CoA + HCO3- <=> ADP + Orthophosphate + Malonyl-CoA (R00742, EC 6.4.1.2). Catalysed by acetyl-CoA carboxylase, biotin carboxylase subunit: ECENHK_20005; acetyl-CoA carboxylase carboxyl transferase subunit alpha: ECENHK_04375; acetyl-CoA carboxylase carboxyl transferase subunit beta: ECENHK_15660; acetyl-CoA carboxylase biotin carboxyl carrier protein: ECENHK_20000.
* Acetaldehyde <=> Acetate. Acetaldehyde + NAD+ + H2O <=> Acetate + NADH + H+ (R00710, EC 1.2.1.3). Catalysed by aldehyde dehydrogenase (NAD+): ECENHK_03000.
* Acetate <=> Acetyl-CoA. ATP + Acetate + CoA <=> AMP + Diphosphate + Acetyl-CoA (R00235, EC 6.2.1.1). Catalysed by acetyl-CoA synthetase: ECENHK_01715.
* Propanoyl-CoA + Acetyl-CoA <=> 2-Methylacetoacetyl-CoA. Propanoyl-CoA + Acetyl-CoA <=> CoA + 2-Methylacetoacetyl-CoA (R00927, EC 2.3.1.16). Catalysed by acetyl-CoA acyltransferase: fadI, fadA.
* Acetaldehyde <=> Acetate. Acetaldehyde + NADP+ + H2O <=> Acetate + NADPH + H+ (R00711, EC 1.2.1.-). Catalysed by aldehyde dehydrogenase: ECENHK_00910.
* Malonyl-CoA <=> Dodecanoyl-[acyl-carrier protein]. Malonyl-CoA + Acetyl-CoA <=> Dodecanoyl-[acyl-carrier protein] (R11671). Catalysed by 3-oxoacyl-[acyl-carrier protein] reductase: ECENHK_02730, ECENHK_06140, fabG (ECENHK_08540); enoyl-[acyl-carrier protein] reductase I: ECENHK_12295; [acyl-carrier-protein] S-malonyltransferase: ECENHK_08535.
* L-Aspartate <=> Oxaloacetate. L-Aspartate + 2-Oxoglutarate <=> Oxaloacetate + L-Glutamate (R00355, EC 2.6.1.1). Catalysed by aspartate aminotransferase: ECENHK_07730.
* Oxaloacetate <=> Phosphoenolpyruvate. ATP + Oxaloacetate <=> ADP + Phosphoenolpyruvate + CO2 (R00341, EC 4.1.1.49). Catalysed by phosphoenolpyruvate carboxykinase (ATP): ECENHK_20700.
* Pyruvate <=> Phosphoenolpyruvate. ATP + Pyruvate + H2O <=> AMP + Phosphoenolpyruvate + Orthophosphate (R00199, EC 2.7.9.2). Catalysed by pyruvate, water dikinase: ECENHK_09285.
* Pyruvate <=> Phosphoenolpyruvate. ATP + Pyruvate <=> ADP + Phosphoenolpyruvate (R00200, EC 2.7.1.40). Catalysed by pyruvate kinase: ECENHK_09430, ECENHK_13645.
* Pyruvate <=> Acetyl-CoA. Pyruvate + CoA + NAD+ <=> Acetyl-CoA + CO2 + NADH + H+ (R00209, EC 1.2.1.104). Catalysed by pyruvate dehydrogenase E1 component: aceE (ECENHK_03970); dihydrolipoyl dehydrogenase: ECENHK_03980; pyruvate dehydrogenase E2 component (dihydrolipoyllysine-residue acetyltransferase): aceF (ECENHK_03975).
* Pyruvate <=> Acetyl-CoA. 2 Reduced ferredoxin + Acetyl-CoA + CO2 + 2 H+ <=> 2 Oxidized ferredoxin + Pyruvate + CoA (R01196, EC 1.2.7.1). Catalysed by pyruvate-ferredoxin/flavodoxin oxidoreductase: ECENHK_11755.
* 4-Coumarate <=> 4-Hydroxystyrene. 4-Coumarate <=> 4-Hydroxystyrene + CO2 (R02952, EC 4.1.1.102). Catalysed by flavin prenyltransferase: ECENHK_15635, ECENHK_17660.
* Sinapyl alcohol <=> Syringyl lignin (R03919, EC 1.11.1.21). Catalysed by catalase-peroxidase: ECENHK_21585.
* Dopamine <=> 3,4-Dihydroxyphenylacetaldehyde. Dopamine + H2O + Oxygen <=> 3,4-Dihydroxyphenylacetaldehyde + Ammonia + Hydrogen peroxide (R04300, EC 1.4.3.21). Catalysed by primary-amine oxidase: tynA (ECENHK_10295).
* L-Tyrosine <=> 3-(4-Hydroxyphenyl)pyruvate. L-Tyrosine + 2-Oxoglutarate <=> 3-(4-Hydroxyphenyl)pyruvate + L-Glutamate (R00734, EC 2.6.1.1, 2.6.1.57, 2.6.1.9). Catalysed by aspartate aminotransferase: ECENHK_07730; histidinol-phosphate aminotransferase: ECENHK_14505; aromatic-amino-acid transaminase: ECENHK_01625.
* Coniferyl alcohol <=> Guaiacyl lignin (R02596, EC 1.11.1.21). Catalysed by catalase-peroxidase: ECENHK_21585.
* 4-Coumaryl alcohol <=> p-Hydroxyphenyl lignin (R04007, EC 1.11.1.21). Catalysed by catalase-peroxidase: ECENHK_21585.
* Dimethylallyl diphosphate <=> tRNA containing 6-isopentenyladenosine. Dimethylallyl diphosphate + tRNA adenine <=> Diphosphate + tRNA containing 6-isopentenyladenosine (R01122, EC 2.5.1.75). Catalysed by tRNA dimethylallyltransferase: ECENHK_02065.
* Dimethylallyl diphosphate <=> 1-Hydroxy-2-methyl-2-butenyl 4-diphosphate. Dimethylallyl diphosphate + 2 Oxidized ferredoxin + H2O <=> 1-Hydroxy-2-methyl-2-butenyl 4-diphosphate + 2 Reduced ferredoxin + 2 H+ (R08210, EC 1.17.7.4). Catalysed by 4-hydroxy-3-methylbut-2-en-1-yl diphosphate reductase: ispH.
* Menaquinone <=> Menaquinol. Menaquinone + H+ + NADH <=> Menaquinol + NAD+ (R02964, EC 1.6.5.2). Catalysed by NAD(P)H dehydrogenase (quinone): ECENHK_10475; NAD(P)H dehydrogenase (quinone): ECENHK_08120; NAD(P)H dehydrogenase (quinone): ECENHK_02245.
* Isochorismate <=> (2S,3S)-2,3-Dihydro-2,3-dihydroxybenzoate. Isochorismate + H2O <=> (2S,3S)-2,3-Dihydro-2,3-dihydroxybenzoate + Pyruvate (R03037, EC 3.3.2.1). Catalysed by bifunctional isochorismate lyase / aryl carrier protein: ECENHK_06105.
* (2S,3S)-2,3-Dihydro-2,3-dihydroxybenzoate <=> 2,3-Dihydroxybenzoate. (2S,3S)-2,3-Dihydro-2,3-dihydroxybenzoate + NAD+ <=> 2,3-Dihydroxybenzoate + NADH + H+ (R01505, EC 1.3.1.28). Catalysed by 2,3-dihydro-2,3-dihydroxybenzoate dehydrogenase: ECENHK_06110.
* 2,3-Dihydroxybenzoate <=> Enterochelin. 6 ATP + 3 2,3-Dihydroxybenzoate + 3 L-Serine <=> Enterochelin + 6 AMP + 6 Diphosphate (R07644, EC 6.3.2.14). Catalysed by bifunctional isochorismate lyase / aryl carrier protein: ECENHK_06105; enterobactin synthetase component D / holo-[acyl-carrier protein] synthase: ECENHK_06040; 2,3-dihydroxybenzoate---[aryl-carrier protein] ligase: entE (ECENHK_06100).
* Phylloquinol <=> Phylloquinone. Phylloquinone + NADH + H+ <=> Phylloquinol + NAD+ (R03816, EC 1.6.5.2). Catalysed by NAD(P)H dehydrogenase (quinone): ECENHK_10475; NAD(P)H dehydrogenase (quinone): ECENHK_08120; NAD(P)H dehydrogenase (quinone): ECENHK_02245.
* (S)-2-Acetolactate <=> (R)-Acetoin. (S)-2-Acetolactate <=> (R)-Acetoin + CO2 (R02948, EC 4.1.1.5). Catalysed by acetolactate decarboxylase: ECENHK_05920.
* Diacetyl <=> (S)-Acetoin. Diacetyl + NADH + H+ <=> (S)-Acetoin + NAD+ (R09078, EC 1.1.1.304). Catalysed by meso-butanediol dehydrogenase / (S,S)-butanediol dehydrogenase / diacetyl reductase: ECENHK_05930.
* L-Valine <=> 3-Methyl-2-oxobutanoic acid. L-Valine + Pyruvate <=> 3-Methyl-2-oxobutanoic acid + L-Alanine (R01215, EC 2.6.1.66). Catalysed by valine--pyruvate aminotransferase: avtA (ECENHK_00940); alanine-synthesizing transaminase: ECENHK_15490.
* 2-Oxoglutarate <=> Succinyl-CoA. 2-Oxoglutarate + CoA + NAD+ <=> Succinyl-CoA + CO2 + NADH + H+ (R08549, EC 1.2.1.105). Catalysed by 2-oxoglutarate dehydrogenase E1 component: sucA (ECENHK_06615); dihydrolipoyl dehydrogenase: ECENHK_03980; 2-oxoglutarate dehydrogenase E2 component (dihydrolipoamide succinyltransferase): ECENHK_06620.
* L-Glutamate <=> 2-Oxoglutarate. 2 L-Glutamate + NADP+ <=> L-Glutamine + 2-Oxoglutarate + NADPH + H+ (R00114, EC 1.4.1.13). Catalysed by glutamate synthase (NADPH) large chain: gltB (ECENHK_19820); glutamate synthase (NADPH) small chain: gltD (ECENHK_19825).
* L-Glutamate <=> L-Glutamyl 5-phosphate. ATP + L-Glutamate <=> ADP + L-Glutamyl 5-phosphate (R00239, EC 2.7.2.11). Catalysed by glutamate 5-kinase: ECENHK_04630.
* L-Glutamate <=> N-Acetyl-L-glutamate. Acetyl-CoA + L-Glutamate <=> CoA + N-Acetyl-L-glutamate (R00259, EC 2.3.1.1). Catalysed by amino-acid N-acetyltransferase: ECENHK_17940.
* N-Acetyl-L-glutamate <=> N-Acetyl-L-glutamate 5-phosphate. ATP + N-Acetyl-L-glutamate <=> ADP + N-Acetyl-L-glutamate 5-phosphate (R02649, EC 2.7.2.8). Catalysed by acetylglutamate kinase: ECENHK_21550.
* L-Glutamate + L-Aspartate 4-semialdehyde <=> 2-Oxoglutarate + L-2,4-Diaminobutanoate (R06977, EC 2.6.1.76). Catalysed by diaminobutyrate-2-oxoglutarate transaminase: ECENHK_14860.
* Links L-2,4-Diaminobutanoate and 1,3-Diaminopropane. L-2,4-Diaminobutanoate <=> 1,3-Diaminopropane + CO2 (R07650, EC 4.1.1.86). Catalysed by L-2,4-diaminobutyrate decarboxylase: ECENHK_14865.
* Uroporphyrinogen I <=> Coproporphyrinogen I. Uroporphyrinogen I <=> Coproporphyrinogen I + 4 CO2 (R04972, EC 4.1.1.37). Catalysed by uroporphyrinogen decarboxylase: hemE.
* Heme <=> Heme O. Heme + H2O + trans,trans-Farnesyl diphosphate <=> Heme O + Diphosphate (R07411, EC 2.5.1.141). Catalysed by heme o synthase: ECENHK_05095.
* 3-Phospho-D-glycerate <=> 3-Phospho-D-glyceroyl phosphate. ATP + 3-Phospho-D-glycerate <=> ADP + 3-Phospho-D-glyceroyl phosphate (R01512, EC 2.7.2.3). Catalysed by phosphoglycerate kinase: pgk (ECENHK_18390).
* 3-Phospho-D-glycerate <=> 3-Phosphonooxypyruvate. 3-Phospho-D-glycerate + NAD+ <=> 3-Phosphonooxypyruvate + NADH + H+ (R01513, EC 1.1.1.95). Catalysed by D-3-phosphoglycerate dehydrogenase / 2-oxoglutarate reductase: ECENHK_02725, ECENHK_18355.
* L-Serine <=> Pyruvate. L-Serine <=> Pyruvate + Ammonia (R00220, EC 4.3.1.17, 4.3.1.19). Catalysed by L-serine dehydratase: ECENHK_13445, ECENHK_17885; threonine dehydratase: ECENHK_19395, ECENHK_21470.
* L-Serine <=> O-Phospho-L-serine. O-Phospho-L-serine + H2O <=> L-Serine + Orthophosphate (R00582, EC 3.1.3.3). Catalysed by phosphoserine phosphatase: serB (ECENHK_03390).
* O-Phospho-L-serine <=> 3-Phosphonooxypyruvate. O-Phospho-L-serine + 2-Oxoglutarate <=> 3-Phosphonooxypyruvate + L-Glutamate (R04173, EC 2.6.1.52). Catalysed by phosphoserine aminotransferase: ECENHK_07630.
* L-Serine <=> L-Cysteine. L-Serine + Hydrogen sulfide <=> L-Cysteine + H2O (R00891, EC 4.2.1.22). Catalysed by cystathionine beta-synthase: ECENHK_09440.
* L-Serine <=> L-Cystathionine. L-Serine + L-Homocysteine <=> L-Cystathionine + H2O (R01290, EC 4.2.1.22). Catalysed by cystathionine beta-synthase: ECENHK_09440.
* L-Cystathionine <=> L-Cysteine. L-Cystathionine + H2O <=> L-Cysteine + Ammonia + 2-Oxobutanoate (R01001, EC 4.4.1.1). Catalysed by cystathionine gamma-lyase: ECENHK_09435.
* L-Cystathionine <=> L-Homocysteine. L-Cystathionine + H2O <=> L-Homocysteine + Ammonia + Pyruvate (R01286, EC 4.4.1.13). Catalysed by cysteine-S-conjugate beta-lyase: ECENHK_18815; cysteine-S-conjugate beta-lyase: ECENHK_09705.
* L-Homocysteine <=> L-Methionine. 5-Methyltetrahydrofolate + L-Homocysteine <=> Tetrahydrofolate + L-Methionine (R00946, EC 2.1.1.13). Catalysed by 5-methyltetrahydrofolate--homocysteine methyltransferase: metH (ECENHK_01290).
* 2-(2'-Methylthio)ethylmalic acid <=> 3-(2'-Methylthio)ethylmalic acid (R08620, EC 4.2.1.170). Catalysed by 3-isopropylmalate/(R)-2-methylmalate dehydratase large subunit: ECENHK_03765.
* 2-Oxo-5-methylthiopentanoic acid <=> Homomethionine. 2-Oxo-5-methylthiopentanoic acid + L-Amino acid <=> Homomethionine + 2-Oxo acid (R08622, EC 2.6.1.-). Catalysed by branched-chain amino acid aminotransferase: ECENHK_21480.
* L-Homocysteine <=> L-Methionine. 5-Methyltetrahydropteroyltri-L-glutamate + L-Homocysteine <=> Tetrahydropteroyltri-L-glutamate + L-Methionine (R04405, EC 2.1.1.14). Catalysed by 5-methyltetrahydropteroyltriglutamate--homocysteine methyltransferase: ECENHK_10600, ECENHK_21245.
* L-Homocysteine <=> L-Methionine. S-Methyl-L-methionine + L-Homocysteine <=> 2 L-Methionine (R11063, EC 2.1.1.10). Catalysed by homocysteine S-methyltransferase: mmuM (ECENHK_04790).
* D-Glycerate <=> 2-Phospho-D-glycerate. D-Glycerate + ATP <=> 2-Phospho-D-glycerate + ADP (R08572, EC 2.7.1.165). Catalysed by glycerate 2-kinase: ECENHK_17830.
* 2-Phospho-D-glycerate <=> Phosphoenolpyruvate. 2-Phospho-D-glycerate <=> Phosphoenolpyruvate + H2O (R00658, EC 4.2.1.11). Catalysed by enolase 1/2/3: eno (ECENHK_17800).
* 2-Phospho-D-glycerate <=> 3-Phospho-D-glycerate (R01518, EC 5.4.2.11, 5.4.2.12). Catalysed by 2,3-bisphosphoglycerate-dependent phosphoglycerate mutase: gpmA (ECENHK_06730); 2,3-bisphosphoglycerate-independent phosphoglycerate mutase: ECENHK_00810; 2,3-bisphosphoglycerate-dependent phosphoglycerate mutase: ECENHK_03435.
* Ammonia <=> Carbamoyl phosphate. ATP + Ammonia + HCO3- <=> ADP + Carbamoyl phosphate + H2O (R00150, EC 2.7.2.2). Catalysed by carbamate kinase: ECENHK_02560, ECENHK_17245.
* Ammonia <=> L-Glutamine. L-Glutamine + H2O <=> L-Glutamate + Ammonia (R00256, EC 3.5.1.2, 6.3.5.5). Catalysed by glutaminase: ECENHK_11040; carbamoyl-phosphate synthase large subunit: carB; carbamoyl-phosphate synthase small subunit: ECENHK_03580.
* L-Proline <=> (S)-1-Pyrroline-5-carboxylate. L-Proline + NAD+ <=> (S)-1-Pyrroline-5-carboxylate + NADH + H+ (R01248, EC 1.5.1.2). Catalysed by pyrroline-5-carboxylate reductase: ECENHK_04885.
* L-Proline <=> (S)-1-Pyrroline-5-carboxylate. L-Proline + NADP+ <=> (S)-1-Pyrroline-5-carboxylate + NADPH + H+ (R01251, EC 1.5.1.2). Catalysed by pyrroline-5-carboxylate reductase: ECENHK_04885.
* L-Proline <=> (S)-1-Pyrroline-5-carboxylate. L-Proline + Quinone <=> (S)-1-Pyrroline-5-carboxylate + Hydroquinone (R01253, EC 1.5.5.2). Catalysed by RHH-type transcriptional regulator, proline utilization regulon repressor / proline dehydrogenase / delta 1-pyrroline-5-carboxylate dehydrogenase: putA (ECENHK_08185).
* ATP + Glycerol <=> ADP + sn-Glycerol 3-phosphate (R00847, EC 2.7.1.30). Catalysed by glycerol kinase: glpK (ECENHK_21675).
* Links Glycerol and Glycerone. Glycerol + NAD+ <=> Glycerone + NADH + H+ (R01034, EC 1.1.1.6). Catalysed by glycerol dehydrogenase: gldA (ECENHK_21580).
* ATP + Glycerone <=> ADP + Glycerone phosphate (R01011, EC 2.7.1.29). Catalysed by glycerone kinase: ECENHK_19805.
* Links D-Glyceraldehyde and D-Glycerate. D-Glyceraldehyde + NAD+ + H2O <=> D-Glycerate + NADH + H+ (R01752, EC 1.2.1.3). Catalysed by aldehyde dehydrogenase (NAD+): ECENHK_03000.
* Phosphatidate <=> CDP-diacylglycerol. CDP-diacylglycerol + H2O <=> CMP + Phosphatidate (R01797, EC 3.6.1.26). Catalysed by CDP-diacylglycerol pyrophosphatase: ECENHK_21710.
* CDP-diacylglycerol <=> Phosphatidylserine. CDP-diacylglycerol + L-Serine <=> CMP + Phosphatidylserine (R01800, EC 2.7.8.8). Catalysed by CDP-diacylglycerol---serine O-phosphatidyltransferase: pssA (ECENHK_16760).
* Phosphatidylserine <=> Phosphatidylethanolamine. Phosphatidylserine <=> Phosphatidylethanolamine + CO2 (R02055, EC 4.1.1.65). Catalysed by phosphatidylserine decarboxylase: ECENHK_02025.
* Phosphatidate <=> CDP-diacylglycerol. CTP + Phosphatidate <=> Diphosphate + CDP-diacylglycerol (R01799, EC 2.7.7.41). Catalysed by phosphatidate cytidylyltransferase: ECENHK_04325.
* Phosphatidate <=> 1-Acyl-sn-glycerol 3-phosphate. Phosphatidate + CoA <=> 1-Acyl-sn-glycerol 3-phosphate + Acyl-CoA (R02241, EC 2.3.1.51). Catalysed by 1-acyl-sn-glycerol-3-phosphate acyltransferase: ECENHK_18855.
* 1,2-Diacyl-sn-glycerol <=> Phosphatidate. ATP + 1,2-Diacyl-sn-glycerol <=> ADP + Phosphatidate (R02240, EC 2.7.1.107). Catalysed by diacylglycerol kinase (ATP): ECENHK_01565.
* Phosphatidylcholine <=> (9Z,12Z,15Z)-Octadecatrienoic acid. Phosphatidylcholine + H2O <=> 1-Acyl-sn-glycero-3-phosphocholine + (9Z,12Z,15Z)-Octadecatrienoic acid (R07859, EC 3.1.1.4). Catalysed by phospholipase A1/A2: ECENHK_21285.

Name of this pathway: Biosynthesis of secondary metabolites - Enterobacter kobei ENHKU01
KEGG pathway eno01110
